# 2-Oxocarboxylic acid metabolism - Collinsella sp. zg1085
KEGG pathway coll01210
Organism: Collinsella sp. zg1085 (Prokaryotes > Bacteria > Actinomycetota > Collinsella)
Derived from the reference map by orthology, which does not show that the pathway is active here.
Class: Pathway map

Citrate cycle, first carbon oxidation, oxaloacetate => 2-oxoglutarate (module M00010, complete in this genome)
(1) Oxaloacetate + Acetyl-CoA => Citrate. Citrate + CoA <=> Acetyl-CoA + H2O + Oxaloacetate (R00351, EC 2.3.3.1). Catalysed by citrate synthase: KPC83_02095.
(2) Citrate => Isocitrate. Citrate <=> cis-Aconitate + H2O (R01325, EC 4.2.1.3). Catalysed by aconitate hydratase: acnA (KPC83_04255). Then: Isocitrate <=> cis-Aconitate + H2O (R01900, EC 4.2.1.3). Catalysed by aconitate hydratase: acnA. Alternatively: Citrate <=> Isocitrate (R01324, EC 4.2.1.3). Catalysed by aconitate hydratase: acnA.
(3) Isocitrate => 2-Oxoglutarate. Isocitrate + NAD+ <=> 2-Oxoglutarate + CO2 + NADH + H+ (R00709, EC 1.1.1.41). Catalysed by isocitrate dehydrogenase (NAD+): KPC83_05865.

Further reactions
3-Methyl-2-oxobutanoic acid <=> L-Valine. L-Valine + 2-Oxoglutarate <=> 3-Methyl-2-oxobutanoic acid + L-Glutamate (R01214, EC 2.6.1.42). Catalysed by branched-chain amino acid aminotransferase: KPC83_00385.
(S)-3-Methyl-2-oxopentanoic acid <=> L-Isoleucine. L-Isoleucine + 2-Oxoglutarate <=> (S)-3-Methyl-2-oxopentanoic acid + L-Glutamate (R02199, EC 2.6.1.42). Catalysed by branched-chain amino acid aminotransferase: KPC83_00385.
L-Glutamate => N-Acetyl-L-glutamate. Acetyl-CoA + L-Glutamate <=> CoA + N-Acetyl-L-glutamate (R00259, EC 2.3.1.1). Catalysed by glutamate N-acetyltransferase / amino-acid N-acetyltransferase: KPC83_01470.
N-Acetylornithine => L-Ornithine. N-Acetylornithine + L-Glutamate <=> L-Ornithine + N-Acetyl-L-glutamate (R02282, EC 2.3.1.35). Catalysed by glutamate N-acetyltransferase / amino-acid N-acetyltransferase: KPC83_01470.
L-Aspartate => 4-Phospho-L-aspartate. ATP + L-Aspartate <=> ADP + 4-Phospho-L-aspartate (R00480, EC 2.7.2.4). Catalysed by aspartate kinase: KPC83_01350.
4-Phospho-L-aspartate => L-Aspartate 4-semialdehyde. L-Aspartate 4-semialdehyde + Orthophosphate + NADP+ <=> 4-Phospho-L-aspartate + NADPH + H+ (R02291, EC 1.2.1.11). Catalysed by aspartate-semialdehyde dehydrogenase: KPC83_01355.
2-Oxoglutarate <=> L-Glutamate. L-Alanine + 2-Oxoglutarate <=> Pyruvate + L-Glutamate (R00258, EC 2.6.1.2). Catalysed by alanine-synthesizing transaminase: KPC83_05235.
Links 2-Oxoglutarate + L-Phenylalanine and L-Glutamate + Phenylpyruvate. L-Phenylalanine + 2-Oxoglutarate <=> Phenylpyruvate + L-Glutamate (R00694, EC 2.6.1.1). Catalysed by aspartate aminotransferase: KPC83_00540.
Links 2-Oxoglutarate + L-Tyrosine and L-Glutamate + 3-(4-Hydroxyphenyl)pyruvate. L-Tyrosine + 2-Oxoglutarate <=> 3-(4-Hydroxyphenyl)pyruvate + L-Glutamate (R00734, EC 2.6.1.1). Catalysed by aspartate aminotransferase: KPC83_00540.
Pyruvate => Acetyl-CoA. 2 Reduced ferredoxin + Acetyl-CoA + CO2 + 2 H+ <=> 2 Oxidized ferredoxin + Pyruvate + CoA (R01196, EC 1.2.7.1). Catalysed by pyruvate-ferredoxin/flavodoxin oxidoreductase: nifJ (KPC83_01295).
Pyruvate => Acetyl-CoA. Pyruvate + CoA + Oxidized flavodoxin <=> Acetyl-CoA + CO2 + Reduced flavodoxin (R10866, EC 1.2.8.1). Catalysed by pyruvate-ferredoxin/flavodoxin oxidoreductase: nifJ.
2-Oxobutanoate <=> (S)-2-Aminobutanoate. (S)-2-Aminobutanoate + 2-Oxoglutarate <=> 2-Oxobutanoate + L-Glutamate (R10991, EC 2.6.1.42). Catalysed by branched-chain amino acid aminotransferase: KPC83_00385.
Oxaloacetate <=> L-Aspartate. L-Aspartate + 2-Oxoglutarate <=> Oxaloacetate + L-Glutamate (R00355, EC 2.6.1.1). Catalysed by aspartate aminotransferase: KPC83_00540.
4-Methyl-2-oxopentanoate <=> L-Leucine. L-Leucine + 2-Oxoglutarate <=> 4-Methyl-2-oxopentanoate + L-Glutamate (R01090, EC 2.6.1.42). Catalysed by branched-chain amino acid aminotransferase: KPC83_00385.
Links 2-Oxo-5-methylthiopentanoic acid and Homomethionine. 2-Oxo-5-methylthiopentanoic acid + L-Amino acid <=> Homomethionine + 2-Oxo acid (R08622, EC 2.6.1.-). Catalysed by branched-chain amino acid aminotransferase: KPC83_00385.
Links 2-Oxo-6-methylthiohexanoic acid and Dihomomethionine. 2-Oxo-6-methylthiohexanoic acid + L-Amino acid <=> Dihomomethionine + 2-Oxo acid (R08626, EC 2.6.1.-). Catalysed by branched-chain amino acid aminotransferase: KPC83_00385.

Modules complete in this genome
Citrate cycle, first carbon oxidation, oxaloacetate => 2-oxoglutarate (M00010)
Pyruvate oxidation, pyruvate => acetyl-CoA (M00307)
